Transport, Nuclear in an organism or community that the file does not name
Subsystem of Skeletal Muscle ['T1(81446)'] (ACabbia/tissueModels-distance), a genome-scale metabolic model of an organism or community that the file does not name. It holds 22 reactions.
The model file names no subsystems; reactions are grouped by the subsystem or pathway that their identifiers have in BiGG, VMH, KEGG or MetaCyc, so a group may be only a fragment of its pathway.

- N-acetylneuraminate [cytoplasm] -> N-acetylneuraminate [nucleus]. N-acetylneuraminate nuclear import, no gene assigned.
- CMP-N-acetyl-beta-neuraminate(2-) [nucleus] -> CMP-N-acetyl-beta-neuraminate(2-) [cytoplasm]. CMP-Sia nuclear export, no gene assigned.
- CTP(4-) [cytoplasm] <-> CTP(4-) [nucleus]. CTP diffusion in nucleus, no gene assigned.
- dCTP [cytoplasm] <-> dCTP [nucleus]. dCTP diffusion in nucleus, no gene assigned.
- dTDP(3-) [cytoplasm] <-> dTDP(3-) [nucleus]. dTDP nuclear transport, no gene assigned.
- dTTP(4-) [cytoplasm] <-> dTTP(4-) [nucleus]. dTTP diffusion in nucleus, no gene assigned.
- dUDP(3-) [cytoplasm] <-> dUDP(3-) [nucleus]. dUDP nuclear transport, no gene assigned.
- dUMP(2-) [cytoplasm] <-> dUMP(2-) [nucleus]. dUMP nuclear transport, no gene assigned.
- 2'-deoxyuridine [cytoplasm] <-> 2'-deoxyuridine [nucleus]. deoxyuridine  transport in nucleus, no gene assigned.
- hydrogen peroxide [cytoplasm] <-> hydrogen peroxide [nucleus]. hydrogen peroxide nuclear transport, no gene assigned.
- water [nucleus] <-> water [cytoplasm]. H2O transport, nuclear, no gene assigned.
- myo-inositol 1,3,4,5,6-pentakisphosphate(10-) [cytoplasm] <-> myo-inositol 1,3,4,5,6-pentakisphosphate(10-) [nucleus]. inositol 1,3,4,5,6-pentakisphosphate nuclear transport (diffusion), no gene assigned.
- myo-inositol hexakisphosphate(12-) [cytoplasm] <-> myo-inositol hexakisphosphate(12-) [nucleus]. inositol hexakisphosphate nuclear transport (diffusion), no gene assigned.
- ammonium [cytoplasm] <-> ammonium [nucleus]. ammonia nuclear transport, no gene assigned.
- superoxide [cytoplasm] <-> superoxide [nucleus]. superoxide anion transport via diffusion (nucleus), no gene assigned.
- dioxygen [cytoplasm] <-> dioxygen [nucleus]. O2 nuclear transport, no gene assigned.
- 1-phosphatidyl-1D-myo-inositol(1-) [cytoplasm] <-> 1-phosphatidyl-1D-myo-inositol(1-) [nucleus]. phosphatidylinositol nuclear transport (diffusion), no gene assigned.
- 1-phosphatidyl-1D-myo-inositol 4,5-bisphosphate [cytoplasm] <-> 1-phosphatidyl-1D-myo-inositol 4,5-bisphosphate [nucleus]. phosphatidylinositol 4,5-bisphosphate nuclear transport (diffusion), no gene assigned.
- 1-phosphatidyl-1D-myo-inositol 4-phosphate(3-) [cytoplasm] <-> 1-phosphatidyl-1D-myo-inositol 4-phosphate(3-) [nucleus]. phosphatidylinositol 4-phosphate nuclear transport (diffusion), no gene assigned.
- hydrogenphosphate [nucleus] <-> hydrogenphosphate [cytoplasm]. phosphate transport, nuclear, no gene assigned.
- diphosphate(3-) [cytoplasm] <-> diphosphate(3-) [nucleus]. Transport reaction, no gene assigned.
- gamma-aminobutyric acid [cytoplasm] -> gamma-aminobutyric acid [nucleus]. transport of GABA, no gene assigned.